1203593.0 (lanl/friendlyNets), a genome-scale metabolic model of Veillonella sp. HPA0037: subsystems with one or two reactions
The model file names no subsystems; reactions are grouped by the subsystem or pathway that their identifiers have in BiGG, VMH, KEGG or MetaCyc, so a group may be only a fragment of its pathway.

Biosynthesis of siderophore group nonribosomal peptides
- H2O + Isochorismate → Pyruvate + 2,3-Dihydroxy-2,3-dihydrobenzoate in the cytosol. Isochorismate pyruvate-hydrolase (EC 3.3.2.1), encoded by EPD79450.1.

superpathway of (Kdo)2-lipid A biosynthesis
- D-Arabinose5-phosphate ⇌ D-Ribulose5-phosphate in the cytosol. D-arabinose-5-phosphate aldose-ketose-isomerase (EC 5.3.1.13), encoded by EPD77232.1.

(aminomethyl)phosphonate degradation
- H2O + PPi → 2 Phosphate + H+ in the cytosol. diphosphate phosphohydrolase (EC 3.6.1.1), encoded by EPD80265.1.

Lipid A-core biosynthesis (E. coli K-12)
- kdo2-lipid a + ADP-L-glycero-D-manno-heptose + 3 H+ ⇌ heptosyl-kdo2-lipidA + ADP in the cytosol. heptosyltransferase I (LPS core synthesis) (EC 2.4.-.-), encoded by EPD80013.1.
- ADP-L-glycero-D-manno-heptose + heptosyl-kdo2-lipidA ⇌ heptosyl-heptosyl-kdo2-lipidA + ADP in the cytosol. heptosyltransferase II (LPS core synthesis) (EC 2.-.-.-), encoded by EPD80014.1.

Taurine and hypotaurine metabolism
- ATP + Acetate ⇌ Acetylphosphate + ADP in the cytosol. ATP:acetate phosphotransferase (EC 2.7.2.1, 2.7.2.15), encoded by EPD79738.1.
- Phosphate + Acetyl-CoA ⇌ CoA + Acetylphosphate in the cytosol. acetyl-CoA:phosphate acetyltransferase (EC 2.3.1.8), encoded by EPD79043.1.

Streptomycin biosynthesis
- dTDPglucose → dTDP-4-oxo-6-deoxy-D-glucose + H2O in the cytosol. dTDPglucose 4,6-hydro-lyase (EC 4.2.1.46), encoded by EPD79941.1.

Fatty Acid Degradation
- 2 Acetyl-CoA ⇌ Acetoacetyl-CoA + CoA in the cytosol. Acetyl-CoA:acetyl-CoA C-acetyltransferase (EC 2.3.1.9), encoded by EPD79917.1 or EPD79917.1.

poly(ribitol phosphate) wall teichoic acid biosynthesis I (B. subtilis)
- UDP-N-acetyl-D-mannosamine + Undecaprenyl diphospho N-acetyl-glucosamine ⇌ N-Acetyl-beta-D-mannosaminyl-1,4-N-acetyl-D- glucosaminyldiphosphoundecaprenol + UDP in the cytosol. UDP-N-acetyl-D-mannosamine:N-acetyl-beta-D-glucosaminyldiphosphoundecaprenol beta-1,4-N-acetylmannosaminyltransferase (EC 2.4.1.187), encoded by EPD80318.1.

L-lysine biosynthesis I
- L-Aspartate4-semialdehyde + Pyruvate → Dihydrodipicolinate + 2 H2O + H+ in the cytosol. L-Aspartate-4-semialdehyde hydro-lyase (adding pyruvate and cyclizing) (EC 4.2.1.52), encoded by EPD80194.1.

Aminobenzoate degradation
- Benzamide + H2O → Benzoate + NH3 in the cytosol. Acylamide aminohydrolase (EC 3.5.1.4), encoded by EPD79266.1.

Glyoxylate and dicarboxylate metabolism
- Tartrate → H2O + Oxaloacetate in the cytosol. (R,R)-tartrate hydro-lyase (oxaloacetate-forming) (EC 4.2.1.32), encoded by EPD79791.1 or EPD77564.1 or EPD77565.1 or EPD79790.1.
- 2-Phosphoglycolate + H2O → Glycolate + Phosphate in the cytosol. 2-Phosphoglycolate phosphohydrolase (EC 3.1.3.18), encoded by EPD79834.1 or EPD80291.1.

superoxide radicals degradation
- H2O2 + O2 → 2 O2- + 2 H+ in the cytosol. Superoxide:superoxide oxidoreductase (EC 1.15.1.1), encoded by EPD79036.1.

Aminoacyl-tRNA biosynthesis
- tRNA(Pro) + ATP + L-Proline → L-Prolyl-tRNA(Pro) + PPi + AMP + 2 H+ in the cytosol. L-Proline:tRNA(Pro) ligase (AMP-forming) (EC 6.1.1.15), encoded by EPD80131.1.

rubber biosynthesis
- Farnesyldiphosphate + Isopentenyldiphosphate → trans,trans,cis-Geranylgeranyl diphosphate + PPi + H+ in the cytosol. Farnesyl diphosphate:Isopentenyl diphosphate farnesyl cistransferase (EC 2.5.1.-), encoded by EPD80126.1.

glycerol degradation V
- Glycerone + Phosphoenolpyruvate ⇌ Pyruvate + Glycerone-phosphate in the cytosol. Phosphoenolpyruvate:glycerone phosphotransferase (EC 2.7.1.121), encoded by EPD77686.1.

Glutathione metabolism
- H2O + Cys-Gly ⇌ Glycine + L-Cysteine in the cytosol. L-cysteinylglycine dipeptidase (EC 3.4.11.1, 3.4.11.2, 3.4.11.23), encoded by EPD77620.1 or EPD80177.1.

ATP biosynthesis
- ADP [cytosol] + Phosphate [cytosol] + 4 H+ [extracellular space] ⇌ H2O [cytosol] + ATP [cytosol] + 3 H+ [cytosol]. F(1)-ATPase (EC 3.6.3.14, 7.1.2.2), encoded by EPD77557.1 or EPD77555.1 or EPD77556.1 or (EPD77558.1 and EPD77561.1 and EPD77560.1 and EPD77562.1 and EPD77559.1).
- ADP [cytosol] + Phosphate [cytosol] + 4 H+ [extracellular space] → H2O [cytosol] + ATP [cytosol] + 3 H+ [cytosol]. coupling factors (F0, F1 and CF1) (EC 3.6.3.14, 7.1.2.2), no gene assigned.

Tyrosine metabolism
- Acetoacetate + H+ + Fumarate ⇌ Fumarylacetoacetate + H2O in the cytosol. 4-fumarylacetoacetate fumarylhydrolase (EC 3.7.1.2), encoded by EPD79996.1.

adenosylcobalamin biosynthesis II (aerobic)
- S-Adenosyl-L-methionine + UroporphyrinogenIII ⇌ Precorrin 1 + S-Adenosyl-homocysteine + H+ in the cytosol. S-adenosyl-L-methionine:uroporphyrinogen-III C-methyltransferase (EC 2.1.1.107), encoded by EPD77671.1.
- S-Adenosyl-L-methionine + Precorrin 1 ⇌ S-Adenosyl-homocysteine + Precorrin 2 in the cytosol. S-adenosyl-L-methionine:precorrin-1 C-methyltransferase (EC 2.1.1.107), encoded by EPD77671.1.

Butanoate metabolism
- ATP + CoA + Acetoacetate → PPi + AMP + H+ + Acetoacetyl-CoA in the cytosol. Acetoacetate:CoA ligase (AMP-forming) (EC 6.2.1.16), encoded by EPD79918.1.

ophiobolin F biosynthesis
- Geranylgeranyl diphosphate + Isopentenyldiphosphate → pendp + PPi + H+ in the cytosol. geranylgeranyl-diphosphate:isopentenyl-diphosphate transtransferase (EC 2.5.1.81), encoded by EPD79762.1.

enterobacterial common antigen biosynthesis
- UDP-N-acetylglucosamine + Undecaprenylphosphate ⇌ UMP + Undecaprenyl diphospho N-acetyl-glucosamine in the cytosol. UDP-N-acetyl-D-glucosamine:undecaprenyl-phosphate N-acetyl-D-glucosamine phosphotransferase (EC 2.7.8.33), encoded by EPD77551.1.

phenylmercury acetate degradation
- Hg + NADP ⇌ NADPH + H+ + Hg2+ in the cytosol. Hg:NADP+ oxidoreductase (EC 1.16.1.1), encoded by EPD77264.1.

aerobic respiration I (cytochrome c)
- Succinate + Ubiquinone-8 ⇌ Fumarate + Ubiquinol-8 in the cytosol. fumarate reductase complex (i.e. FRD, involved in anaerobic respiration, repressed in aerobic respiration) (EC 1.3.5.1, 1.3.99.1), encoded by EPD79055.1 or EPD79054.1 or EPD79053.1.

Selenocompound metabolism
- Selenide + H2O + ATP → Selenophosphate + Phosphate + AMP + 2 H+ in the cytosol. ATP:selenide, water phosphotransferase (EC 2.7.9.3), encoded by EPD79333.1.

Benzoate degradation
- 4-Carboxymuconolactone + H+ → 3-oxoadipate-enol-lactone + CO2 in the cytosol. 4-Carboxymuconolactone carboxy-lyase (EC 4.1.1.44), encoded by EPD78983.1.

L-methionine salvage from L-homocysteine
- S-Methyl-L-methionine + Homocysteine ⇌ 2 L-Methionine + H+ in the cytosol. S-methylmethionine homocysteine transmethylase (EC 2.1.1.10), encoded by EPD79302.1.

beta-Alanine metabolism
- L-Aspartate + H+ → beta-Alanine + CO2 in the cytosol. L-aspartate 1-carboxy-lyase (beta-alanine-forming) (EC 4.1.1.11, 4.1.1.15), encoded by EPD80195.1.
- Pantoate + ATP + beta-Alanine → PPi + AMP + 2 H+ + PAN in the cytosol. (R)-Pantoate:beta-alanine ligase (AMP-forming) (EC 6.3.2.1), encoded by EPD80196.1.

pyruvate to cytochrome bo oxidase electron transfer
- H2O + Pyruvate + Ubiquinone-8 → CO2 + Acetate + Ubiquinol-8 in the cytosol. pyruvic (cytochrome b1) dehydrogenase (EC 1.2.2.2, 1.2.5.1), encoded by EPD80219.1.

long-chain fatty acid activation
- ocdca + ATP + CoA → strcoa + PPi + AMP + H+ in the cytosol. acyl-coenzyme A ligase (EC 6.2.1.3), encoded by EPD79918.1.
- Myristic acid + ATP + CoA → PPi + AMP + H+ + Myristoyl-CoA in the cytosol. acyl-coenzyme A ligase (EC 6.2.1.3), encoded by EPD79918.1.

Glycerolipid metabolism
- Glycerol + NAD ⇌ NADH + H+ + D-Glyceraldehyde in the cytosol. Glycerol:NAD+ oxidoreductase (EC 1.1.1.-, 1.1.1.1, 1.1.1.21), encoded by EPD78905.1.
- 1,3-Propanediol + NAD ⇌ 3-Hydroxypropanal + NADH + H+ in the cytosol. propane-1,3-diol:NAD+ 1-oxidoreductase (EC 1.1.1.202), encoded by EPD78952.1.

Styrene degradation
- Acrylamide + H2O → Acrylate + NH3 in the cytosol. AMID5 (EC 3.5.1.4), encoded by EPD79266.1.

L-ascorbate degradation I (bacterial, anaerobic)
- L-Ascorbate [extracellular space] + Phosphoenolpyruvate [cytosol] ⇌ L-Ascorbate 6-phosphate [cytosol] + Pyruvate [cytosol]. L-ascorbate transport via PEP:Pyr PTS (periplasm), encoded by EPD79657.1.

9-decynoate biosynthesis
- Decanoate + ATP + ACP → PPi + AMP + H+ + Decanoyl-ACP in the cytosol. acyl-[acyl-carrier-protein] synthetase  (n-C10:0) (EC 6.2.1.20), encoded by EPD79964.1.

Tryptophan metabolism
- Indole-3-acetamide + H2O → Indoleacetate + NH3 in the cytosol. Indole-3-acetamide amidohydrolase (EC 3.5.1.4), encoded by EPD79266.1.
- 2-Amino-3-carboxymuconate semialdehyde → Quinolinate + H2O in the cytosol. rxn02989, no gene assigned.

sedoheptulose bisphosphate bypass
- ATP + Sedoheptulose7-phosphate → ADP + H+ + Sedoheptulose 1,7-bisphosphate in the cytosol. ATP:Sedoheptulose 7-phosphate 1-phosphotransferase (EC 2.7.1.11), encoded by EPD80339.1.

thiamine diphosphate biosynthesis I (E. coli)
- (2R,5Z)-4-methyl-5-[2-(phosphonatooxy)ethylidene]-2,5-dihydro-1,3-thiazole-2-carboxylate + 2 H+ + 4-Amino-2-methyl-5-diphosphomethylpyrimidine → CO2 + PPi + Thiamine phosphate in the cytosol. thiamin phosphate synthase (EC 2.5.1.3), encoded by EPD79336.1.

bis(guanylyl molybdenum cofactor) biosynthesis
- Molybdopterin + H+ + Mo-molybdopterin ⇌ H2O + bis(molybdenum cofactor) in the cytosol. rxn41683_c0, encoded by EPD79592.1.
- bis(molybdenum cofactor) + 2 GTP ⇌ bis(guanylyl molybdopterin) cofactor + 2 PPi in the cytosol. rxn44539_c0 (EC 2.7.7.77), encoded by EPD79592.1.

cytidylyl molybdenum cofactor biosynthesis
- CTP + Mo-molybdopterin ⇌ MCD + PPi in the cytosol. molybdenum cofactor cytidylyltransferase (EC 2.7.7.76), encoded by EPD79366.1.

biotin biosynthesis II
- L-Lysine + 8-Amino-7-oxononanoate ⇌ Allysine + 7-8-Diaminononanoate in the cytosol. L-lysine:8-amino-7-oxononanoate aminotransferase (EC 2.6.1.105), encoded by EPD79490.1.

guanylyl molybdenum cofactor biosynthesis
- GTP + Mo-molybdopterin ⇌ MGD + PPi in the cytosol. MobA (EC 2.7.7.77), encoded by EPD79592.1.

reductive acetyl coenzyme A pathway I (homoacetogenic bacteria)
- CO + 2 Oxidized-ferredoxins + H2O ⇌ 2 Reduced-ferredoxins + CO2 + 3 H+ in the cytosol. rxn40505_c0 (EC 1.2.7.4), encoded by EPD79506.1.

S-methyl-5'-thioadenosine degradation III
- H2O + H+ + 5-Methylthioadenosine → 5'-Deoxy-5'-methylthioinosine + NH3 in the cytosol. S-methyl-5'-thioadenosine amidohydrolase (EC 3.5.4.31), encoded by EPD80209.1 or EPD80209.1.

methylerythritol phosphate pathway I
- Oxidized-flavodoxins + H2O + 1-Hydroxy-2-methyl-2-butenyl 4-diphosphate ⇌ Reduced-flavodoxins + 2 H+ + 2-C-methyl-D-erythritol2-4-cyclodiphosphate in the cytosol. rxn43581_c0 (EC 1.17.7.3), encoded by EPD80130.1.

Lysine degradation
- 2-Oxo-6-aminocaproate → delta1-Piperideine-2-carboxylate + H2O + H+ in the cytosol. 6-Amino-2-oxohexanoate cyclation, no gene assigned.

L-lysine degradation VII
- H2O2 + 2-Oxo-6-aminocaproate → 5-Aminopentanoate + H2O + CO2 in the cytosol. RXN-8243, no gene assigned.

pyridoxal 5'-phosphate biosynthesis II
- L-Glutamine + ribose-5-phosphate + Glyceraldehyde3-phosphate → 3 H2O + Phosphate + Pyridoxal phosphate + L-Glutamate + H+ in the cytosol. pyridoxal 5'-phosphate synthase (glutamine hydrolyzing) (EC 4.3.3.6), no gene assigned.

mixed acid fermentation
- Phosphate + Oxaloacetate → Phosphoenolpyruvate + H2CO3 in the cytosol. phosphate:oxaloacetate carboxy-lyase (phosphorylating) (EC 4.1.1.31), no gene assigned.

L-methionine biosynthesis I
- Dehydroalanine → 2-iminiopropanoate in the cytosol. rxn41492_c0, no gene assigned.
- H2O + 2-iminiopropanoate → NH3 + Pyruvate in the cytosol. rxn44493_c0, no gene assigned.

L-cysteine degradation II
- L-Cysteine → H+ + H2S + Dehydroalanine in the cytosol. rxn47875_c0, no gene assigned.

sulfide oxidation III (persulfide dioxygenase)
- S-Sulfanylglutathione + O2 → (2S)-2-azaniumyl-5-{[(2R)-1-[(carboxylatomethyl)amino]-1-oxo-3-(sulfinatosulfanyl)propan-2-yl]amino}-5-oxopentanoate + H+ in the cytosol. S-sulfanylglutathione:oxygen oxidoreductase, no gene assigned.
- H2O + (2S)-2-azaniumyl-5-{[(2R)-1-[(carboxylatomethyl)amino]-1-oxo-3-(sulfinatosulfanyl)propan-2-yl]amino}-5-oxopentanoate → GSH + Sulfite in the cytosol. rxn41401_c0, no gene assigned.

sulfur oxidation II (Fe+3-dependent)
- GSH + S → S-Sulfanylglutathione in the cytosol. R08677 (EC 1.13.11.18), no gene assigned.

2-aminoethylphosphonate degradation III
- O2 + 2-Oxoglutarate + Ciliatine → 1-Hydroxy-2-aminoethylphosphonate + CO2 + Succinate in the cytosol. (2-aminoethyl)phosphonate,2-oxoglutarate:oxygen oxidoreductase (1-hydroxylating) (EC 1.14.11.46), no gene assigned.
- O2 + 1-Hydroxy-2-aminoethylphosphonate → Phosphate + Glycine + 2 H+ in the cytosol. 2-amino-1-hydroxyethylphosphonate:oxygen 1-oxidoreductase (glycine-forming) (EC 1.13.11.78), no gene assigned.